# Cardiolipin Biosynthesis CL(18:4(6Z,9Z,12Z,15Z)/20:5(5Z,8Z,11Z,14Z,17Z)/22:5(4Z,7Z,10Z,13Z,16Z)/22:5(7Z,10Z,13Z,16Z,19Z)) (SMP0660983)

Organism: Rattus norvegicus
Category: Metabolite Pathway / Metabolic

## Summary
Cardiolipin (CL) is an important component of the inner mitochondrial membrane where it constitutes about 20% of the total lipid composition. It is essential for the optimal function of numerous enzymes that are involved in mitochondrial energy metabolism (Wikipedia). Cardiolipin biosynthesis occurs mainly in the mitochondria, but there also exists an alternative synthesis route for CDP-diacylglycerol that takes place in the endoplasmic reticulum. This second route may supplement this pathway. All membrane-localized enzymes are coloured dark green in the image. First, dihydroxyacetone phosphate (or glycerone phosphate) from glycolysis is used by the cytosolic enzyme glycerol-3-phosphate dehydrogenase [NAD(+)] to synthesize sn-glycerol 3-phosphate. Second, the mitochondrial outer membrane enzyme glycerol-3-phosphate acyltransferase esterifies an acyl-group to the sn-1 position of sn-glycerol 3-phosphate to form 1-acyl-sn-glycerol 3-phosphate (lysophosphatidic acid or LPA). Third, the enzyme 1-acyl-sn-glycerol-3-phosphate acyltransferase converts LPA into phosphatidic acid (PA or 1,2-diacyl-sn-glycerol 3-phosphate) by esterifying an acyl-group to the sn-2 position of the glycerol backbone. PA is then transferred to the inner mitochondrial membrane to continue cardiolipin synthesis. Fourth, magnesium-dependent phosphatidate cytidylyltransferase catalyzes the conversion of PA into CDP-diacylglycerol. Fifth, CDP-diacylglycerol--glycerol-3-phosphate 3-phosphatidyltransferase synthesizes phosphatidylglycerophosphate (PGP). Sixth, phosphatidylglycerophosphatase and protein-tyrosine phosphatase dephosphorylates PGP to form phosphatidylglycerol (PG). Last, cardiolipin synthase catalyzes the synthesis of cardiolipin by transferring a phosphatidyl group from a second CDP-diacylglycerol to PG. It requires a divalent metal cation cofactor.

## References
PMID 15057822, PMID 22673903, PMID 15489334, PMID 15632090